AGORA2 Streptococcus oralis SK610: CoA synthesis
Organism: Streptococcus oralis SK610
12 reactions and 12 genes.

1. acyl-carrier protein synthase (ACPS1), EC 2.7.8.7
   apoprotein + Coenzyme A → acyl carrier protein + proton + adenosine 3,5-bismonophosphate(4-)  (cytosol)
   Genes: HMPREF1115_RS03315

2. ATP:Pantothenate 4-Phosphotransferase (r0578), EC 2.7.1.33
   ATP + pantetheine ⇌ ADP + proton + Pantetheine 4-phosphate  (cytosol)
   Genes: 1095741.3.683_7.peg

3. Phosphopantetheine Adenylyltransferase (Ec 2.7.7.3) (PTPAT)
   ATP + proton + Pantetheine 4-phosphate → Dephospho-CoA + Diphosphate  (cytosol)
   Genes: 1095741.3.1199_15.peg

4. Dephospho Coenzyme A Kinase (DPCOAK), EC 2.7.1.24
   ATP + Dephospho-CoA → ADP + Coenzyme A + proton  (cytosol)
   Genes: 1095741.3.1104_12.peg

5. 2 dehydropantoate formaldehyde lyase 3 methyl 2 oxobutanoate forming (2DHPL)
   2-Dehydropantoate ⇌ 3-methyl-2-oxobutanoate + formaldehyde  (cytosol)
   Genes: HMPREF1115_RS06580 or WP_000571268.1

6. 3-methyl-2-oxobutanoate hydroxymethyltransferase (MOHMT), EC 2.1.2.11
   3-methyl-2-oxobutanoate + Water + 5,10-Methylenetetrahydrofolate → 2-Dehydropantoate + 5,6,7,8-Tetrahydrofolate  (cytosol)
   Genes: WP_000571268.1 or HMPREF1115_RS06580

7. 2 dehydropantoate 2 reductase (DPRr), EC 1.1.1.169
   2-Dehydropantoate + proton + Nicotinamide adenine dinucleotide phosphate - reduced ⇌ Nicotinamide adenine dinucleotide phosphate + (R)-Pantoate  (cytosol)
   Genes: WP_000290683.1 or HMPREF1115_RS09700

8. pantothenate synthase (PANTS), EC 6.3.2.1
   beta-alanine + ATP + (R)-Pantoate → AMP + proton + (R)-Pantothenate + Diphosphate  (cytosol)

9. Pantothenate Kinase (PNTK), EC 2.7.1.33
   ATP + (R)-Pantothenate → D-4-Phosphopantothenate + ADP + proton  (cytosol)
   Genes: 1095741.3.683_7.peg

10. Phosphopantothenate-Cysteine Ligase (PPNCL3), EC 6.3.2.-, 6.3.2.5
   D-4-Phosphopantothenate + ATP + L-cysteine → N-((R)-4-Phosphopantothenoyl)-L-cysteine + AMP + proton + Diphosphate  (cytosol)
   Genes: HMPREF1115_RS05160 or HMPREF1115_RS05155

11. Phosphopantothenoylcysteine Decarboxylase (PPCDC), EC 4.1.1.36
   N-((R)-4-Phosphopantothenoyl)-L-cysteine + proton → Carbon dioxide + Pantetheine 4-phosphate  (cytosol)
   Genes: 1095741.3.577.peg

12. (R)-4-Phosphopantothenate:L-Cysteine Ligase Ec:6.3.2.5 (r0671)
   D-4-Phosphopantothenate + CTP + L-cysteine → N-((R)-4-Phosphopantothenoyl)-L-cysteine + CMP + proton + Diphosphate  (cytosol)
   Genes: 1095741.3.576.peg